# Glycine, serine and threonine metabolism - Streptococcus suis A7 (serotype 2)
KEGG pathway ssf00260
Organism: Streptococcus suis A7 (serotype 2) (Prokaryotes > Bacteria > Bacilli > Streptococcus)
Projected from a reference pathway through KEGG orthologs, so not all of it need apply to this organism.
Class: Metabolism > Amino acid metabolism

Threonine biosynthesis, aspartate => homoserine => threonine (module M00018, complete in this genome):
1. L-Aspartate => 4-Phospho-L-aspartate. ATP + L-Aspartate <=> ADP + 4-Phospho-L-aspartate (R00480, EC 2.7.2.4). Catalysed by aspartate kinase: SSUA7_1632.
2. 4-Phospho-L-aspartate => L-Aspartate 4-semialdehyde. L-Aspartate 4-semialdehyde + Orthophosphate + NADP+ <=> 4-Phospho-L-aspartate + NADPH + H+ (R02291, EC 1.2.1.11). Catalysed by aspartate-semialdehyde dehydrogenase: SSUA7_0667.
3. L-Aspartate 4-semialdehyde <=> L-Homoserine. L-Homoserine + NAD+ <=> L-Aspartate 4-semialdehyde + NADH + H+ (R01773, EC 1.1.1.3). Catalysed by homoserine dehydrogenase: hom (SSUA7_0744). Alternatively: L-Homoserine + NADP+ <=> L-Aspartate 4-semialdehyde + NADPH + H+ (R01775, EC 1.1.1.3). Catalysed by homoserine dehydrogenase: hom.
4. L-Homoserine => O-Phospho-L-homoserine. ATP + L-Homoserine <=> ADP + O-Phospho-L-homoserine (R01771, EC 2.7.1.39). Catalysed by homoserine kinase: SSUA7_0745.
5. O-Phospho-L-homoserine => L-Threonine. O-Phospho-L-homoserine + H2O <=> L-Threonine + Orthophosphate (R01466, EC 4.2.3.1). Catalysed by threonine synthase: SSUA7_0263.

Serine biosynthesis, glycerate-3P => serine (module M00020, complete in this genome):
1. 3-Phospho-D-glycerate <=> 3-Phosphonooxypyruvate. 3-Phospho-D-glycerate + NAD+ <=> 3-Phosphonooxypyruvate + NADH + H+ (R01513, EC 1.1.1.95). Catalysed by D-3-phosphoglycerate dehydrogenase / 2-oxoglutarate reductase: SSUA7_0621.
2. 3-Phosphonooxypyruvate <=> O-Phospho-L-serine. O-Phospho-L-serine + 2-Oxoglutarate <=> 3-Phosphonooxypyruvate + L-Glutamate (R04173, EC 2.6.1.52). Catalysed by phosphoserine aminotransferase: SSUA7_0619.
3. O-Phospho-L-serine => L-Serine. O-Phospho-L-serine + H2O <=> L-Serine + Orthophosphate (R00582, EC 3.1.3.3). Catalysed by phosphoserine phosphatase: SSUA7_1342.

Further reactions:
* Glycine <=> L-Serine. 5,10-Methylenetetrahydrofolate + Glycine + H2O <=> Tetrahydrofolate + L-Serine (R00945, EC 2.1.2.1). Catalysed by glycine hydroxymethyltransferase: glyA (SSUA7_0788).
* L-Serine => Pyruvate. L-Serine <=> Pyruvate + Ammonia (R00220, EC 4.3.1.17, 4.3.1.19). Catalysed by L-serine dehydratase: sdhB (SSUA7_1976), SSUA7_1977; threonine dehydratase: SSUA7_1704.
* Dihydrolipoylprotein => Lipoylprotein. Dihydrolipoylprotein + NAD+ <=> Lipoylprotein + NADH + H+ (R03815, EC 1.8.1.4). Catalysed by dihydrolipoyl dehydrogenase: SSUA7_1658.
* L-Threonine <=> Glycine. L-Threonine <=> Glycine + Acetaldehyde (R00751, EC 4.1.2.48). Catalysed by threonine aldolase: SSUA7_0718.
* Glycine <=> L-Allothreonine. L-Allothreonine <=> Glycine + Acetaldehyde (R06171, EC 4.1.2.48). Catalysed by threonine aldolase: SSUA7_0718.
* L-Allothreonine => L-2-Amino-3-oxobutanoic acid. L-Allothreonine + NADP+ <=> L-2-Amino-3-oxobutanoic acid + NADPH + H+ (R10851, EC 1.1.1.381). Catalysed by 3-hydroxy acid dehydrogenase / malonic semialdehyde reductase: SSUA7_0791.
* L-Threonine => 2-Oxobutanoate. L-Threonine <=> 2-Oxobutanoate + Ammonia (R00996, EC 4.3.1.19). Catalysed by threonine dehydratase: SSUA7_1704.
* D-Glycerate => 2-Phospho-D-glycerate. D-Glycerate + ATP <=> 2-Phospho-D-glycerate + ADP (R08572, EC 2.7.1.165). Catalysed by glycerate 2-kinase: SSUA7_1339.
* 2-Phospho-D-glycerate <=> 3-Phospho-D-glycerate (R01518, EC 5.4.2.11). Catalysed by 2,3-bisphosphoglycerate-dependent phosphoglycerate mutase: gpmA (SSUA7_1472).

Modules complete in this genome:
* Serine biosynthesis, glycerate-3P => serine (M00020)
* Threonine biosynthesis, aspartate => homoserine => threonine (M00018)
